Oxidative phosphorylation in an organism or community that the file does not name
Subsystem of Model_iCZ946 (Fabian11lrg/CobraPy-Model-Photosynthesis), a genome-scale metabolic model of an organism or community that the file does not name. It holds 9 reactions and 33 genes.

1. F0F1-ATP synthase Complex V (ATPSm), EC 3.6.3.14
   ADP [mitochondrion] + 3 H+ [cytoplasm] + Phosphate [mitochondrion] => ATP [mitochondrion] + 2 H+ [mitochondrion] + H2O [mitochondrion]
   Genes: maker_Scaffold_685-augustus-gene-0.113 and augustus_masked_Scaffold_1130-abinit-gene-0.2 and maker_Scaffold_1038-augustus-gene-0.43 and maker_Scaffold_156-augustus-gene-0.44 and snap_masked_Scaffold_291-abinit-gene-0.6 and (snap_masked_Scaffold_291-abinit-gene-0.19 or maker_Scaffold_1766-augustus-gene-0.20) and (maker_Scaffold_5-augustus-gene-0.201 or maker_Scaffold_2732-augustus-gene-0.8) and maker_Scaffold_930-augustus-gene-0.14 and genemark_Scaffold_1087-abinit-gene-0.4

2. Inorganic diphosphatase (IDPh), EC 3.6.1.1
   H2O + Diphosphate => 2 Phosphate  (chloroplast)
   Genes: genemark_Scaffold_777-abinit-gene-0.13 or maker_Scaffold_1004-augustus-gene-0.54

3. inorganic pyrophosphatase (IDPm), EC 3.6.1.1
   H2O + Diphosphate => 2 Phosphate  (mitochondrion)
   Genes: genemark_Scaffold_777-abinit-gene-0.13 or maker_Scaffold_1004-augustus-gene-0.54

4. NADH:ubiquinone oxidoreductase Complex I (NADHOR), EC 1.6.5.3
   H+ + NADH + Ubiquinone => NAD+ + Ubiquinol  (mitochondrion)
   Genes: maker_Scaffold_166-augustus-gene-0.252 and augustus_masked_Scaffold_128-abinit-gene-0.11 and maker_Scaffold_183-augustus-gene-0.78 and maker_Scaffold_386-augustus-gene-0.15 and maker_Scaffold_1120-augustus-gene-0.81 and maker_Scaffold_255-augustus-gene-0.125 and maker_Scaffold_888-augustus-gene-0.206 and maker_Scaffold_1168-augustus-gene-0.66 and genemark_Scaffold_64-abinit-gene-0.89 and maker_Scaffold_438-snap-gene-0.29 and maker_Scaffold_1534-snap-gene-0.15 and maker_Scaffold_3-augustus-gene-0.181 and maker_Scaffold_514-snap-gene-0.23

5. succinate dehydrogenase (ubiquinone) (SUCDH(q8)m), EC 1.3.5.1
   Ubiquinone + Succinate <=> Fumarate + Ubiquinol  (mitochondrion)
   Genes: GL433843.1.181 and genemark_Scaffold_568-abinit-gene-0.21 and maker_Scaffold_643-augustus-gene-0.64

6. succinate dehydrogenase Complex II (SUCDHm), EC 1.3.99.1
   FAD + Succinate => FADH2 + Fumarate  (mitochondrion)
   Genes: XM_001689790.1

7. Cytochrome c peroxidase, mitochondrial (CCP2m), EC 1.11.1.5
   2 Ferrocytochrome c + 2 H+ + Hydrogen peroxide => 2 Ferricytochrome c + 2 H2O  (mitochondrion)
   Genes: maker_Scaffold_687-snap-gene-0.60

8. ubiquinol-cytochrome c oxidoreductase Complex III (CYOR(q8)m), EC 1.10.2.2
   2 Ferricytochrome c [mitochondrion] + 2 H+ [mitochondrion] + Ubiquinol [mitochondrion] => 2 Ferrocytochrome c [mitochondrion] + 4 H+ [cytoplasm] + Ubiquinone [mitochondrion]
   Genes: maker_Scaffold_2109-augustus-gene-0.10 and maker_Scaffold_3-augustus-gene-0.192

9. cytochrome c oxidase Complex IV (CYOO6m), EC 1.9.3.1
   4 Ferrocytochrome c [mitochondrion] + 8 H+ [mitochondrion] + O2 [mitochondrion] => 4 Ferricytochrome c [mitochondrion] + 4 H+ [cytoplasm] + 2 H2O [mitochondrion]
   Genes: maker_Scaffold_2109-augustus-gene-0.10 and maker_Scaffold_3-augustus-gene-0.192

Genes: maker_Scaffold_685-augustus-gene-0.113, augustus_masked_Scaffold_1130-abinit-gene-0.2, maker_Scaffold_1038-augustus-gene-0.43, maker_Scaffold_156-augustus-gene-0.44, snap_masked_Scaffold_291-abinit-gene-0.6, snap_masked_Scaffold_291-abinit-gene-0.19, maker_Scaffold_1766-augustus-gene-0.20, maker_Scaffold_5-augustus-gene-0.201, maker_Scaffold_2732-augustus-gene-0.8, maker_Scaffold_930-augustus-gene-0.14, genemark_Scaffold_1087-abinit-gene-0.4, maker_Scaffold_687-snap-gene-0.60, maker_Scaffold_2109-augustus-gene-0.10, maker_Scaffold_3-augustus-gene-0.192, genemark_Scaffold_777-abinit-gene-0.13, maker_Scaffold_1004-augustus-gene-0.54, maker_Scaffold_166-augustus-gene-0.252, augustus_masked_Scaffold_128-abinit-gene-0.11, maker_Scaffold_183-augustus-gene-0.78, maker_Scaffold_386-augustus-gene-0.15, maker_Scaffold_1120-augustus-gene-0.81, maker_Scaffold_255-augustus-gene-0.125, maker_Scaffold_888-augustus-gene-0.206, maker_Scaffold_1168-augustus-gene-0.66, genemark_Scaffold_64-abinit-gene-0.89, maker_Scaffold_438-snap-gene-0.29, maker_Scaffold_1534-snap-gene-0.15, maker_Scaffold_3-augustus-gene-0.181, maker_Scaffold_514-snap-gene-0.23, GL433843.1.181, genemark_Scaffold_568-abinit-gene-0.21, maker_Scaffold_643-augustus-gene-0.64, XM_001689790.1